Secondary transporters in Bacillus subtilis subsp. subtilis str. 168
Subsystem of bsub (cdanielmachado/carveme), a genome-scale metabolic model of Bacillus subtilis subsp. subtilis str. 168. It holds 6 reactions and 4 genes.
The model file names no subsystems; reactions are grouped by the subsystem or pathway that their identifiers have in BiGG, VMH, KEGG or MetaCyc, so a group may be only a fragment of its pathway.

- 4-aminobenzoate-glutamate [extracellular space] + H+ [extracellular space] -> 4-aminobenzoate-glutamate [cytosol] + H+ [cytosol]. ABG4t2, encoded by ycgA.
- Cellobiose [extracellular space] + H+ [extracellular space] -> Cellobiose [cytosol] + H+ [cytosol]. CELBt2, encoded by frlN.
- 2-Dehydro-3-deoxy-D-gluconate [extracellular space] + H+ [extracellular space] -> 2-Dehydro-3-deoxy-D-gluconate [cytosol] + H+ [cytosol]. 2-dehydro-3-deoxy-D-gluconate transport via proton symport, reversible, encoded by kdgT.
- Beta D-Galactose [extracellular space] + H+ [extracellular space] -> Beta D-Galactose [cytosol] + H+ [cytosol]. GALt2_3, encoded by frlN.
- Alpha D-glucose [extracellular space] + H+ [extracellular space] -> Alpha D-glucose [cytosol] + H+ [cytosol]. GLCAt2, encoded by frlN.
- H+ [extracellular space] + D-Sorbitol [extracellular space] -> H+ [cytosol] + D-Sorbitol [cytosol]. D sorbitol transport in via proton symport, encoded by gutP or frlN.

Genes: ycgA, frlN, kdgT, gutP